One subsystem of Methanothermobacter_A_sp_ (MetabioinfomicsLab/Sanguineti_2025_code), a genome-scale metabolic model of an organism or community that the file does not name: 4 reactions and 1 gene.

- D-glucose-6-phosphate <=> Inositol 3-phosphate in the cytosol. 1D-myo-inositol-3-phosphate lyase (isomerizing) (EC 5.5.1.4), encoded by mca_mca_bin_63425_contig_100051_2234_1158. KEGG R07324; MetaNetX MNXR101575.
- 6-O-phosphonato-alpha-D-glucopyranose <=> Inositol 3-phosphate in the cytosol. 1D-myo-inositol-3-phosphate lyase (isomerizing) (EC 5.5.1.4), encoded by mca_mca_bin_63425_contig_100051_2234_1158.
- beta-D-Glucose 6-phosphate <=> Inositol 3-phosphate in the cytosol. 1D-myo-inositol-3-phosphate lyase (isomerizing) (EC 5.5.1.4), encoded by mca_mca_bin_63425_contig_100051_2234_1158.
- H2O + D-glucose-6-phosphate => Phosphate + L-Inositol in the cytosol. myo-Inositol Synthesis (EC 5.5.1.4), encoded by mca_mca_bin_63425_contig_100051_2234_1158.

Subsystem: map00562